Brevinema_sp_MAG_01_testmultiplegenomes (TheMEMOLab/SalmonMicrobialGenomeAtlas_SMGA): Aminosugar metabolism
Organism: an organism or community that the file does not name
9 reactions and 5 genes.

- N-acetyl-D-glucosamine 6-phosphate(2-) <=> N-Acetyl-D-glucosamine 1-phosphate in the cytosol. Phosphoacetylglucosamine Mutase (EC 5.4.2.3), no gene assigned.
- N-Acetyl-D-glucosamine 1-phosphate + H+ + UTP => Diphosphate + UDP-N-acetyl-alpha-D-glucosamine(2-) in the cytosol. UDP-N-Acetylglucosamine Diphosphorylase (EC 2.7.7.23), no gene assigned.
- (R)-3-Hydroxytetradecanoyl-[acyl-carrier protein] + UDP-N-acetyl-alpha-D-glucosamine(2-) <=> acyl carrier protein + UDP-3-O-(3-hydroxytetradecanoyl)-N-acetylglucosamine in the cytosol. UDP-N-acetylglucosamine acyltransferase (EC 2.3.1.129), no gene assigned.
- Phosphoenolpyruvate + UDP-N-acetyl-alpha-D-glucosamine(2-) <=> phosphate + UDP-N-acetyl-3-O-(1-carboxyvinyl)-D-glucosamine in the cytosol. UDP-N-acetylglucosamine 1-carboxyvinyltransferase (EC 2.5.1.7), no gene assigned.
- N-acetyl-D-glucosamine 6-phosphate(2-) + H2O => Acetate + D-Glucosamine 6-phosphate in the cytosol. N-Acetylglucosamine-6-Phosphate Deacetylase (EC 3.5.1.25), encoded by Brevinema_sp._MAG_01__testmultiplegenomes.RAST.CDS.304.
- D-Glucosamine 6-phosphate + H2O => D-Fructose 6-phosphate + Ammonium in the cytosol. Glucosamine-6-Phosphate Deaminase (EC 3.5.99.6), encoded by Brevinema_sp._MAG_01__testmultiplegenomes.RAST.CDS.716 or Brevinema_sp._MAG_01__testmultiplegenomes.RAST.CDS.1055 or Brevinema_sp._MAG_01__testmultiplegenomes.RAST.CDS.1054.
- D-Fructose 6-phosphate + L-glutamine => D-Glucosamine 6-phosphate + L-glutamate in the cytosol. Glutamine-Fructose-6-Phosphate Transaminase (EC 2.6.1.16), no gene assigned.
- N-Acetyl-D-galactosamine 6-phosphate + H2O => Acetate + D-galactosamine-6-phosphate in the cytosol. N-acetylgalactosamine-6-phosphate amidohydrolase, encoded by Brevinema_sp._MAG_01__testmultiplegenomes.RAST.CDS.304.
- N-acetyl-D-mannosamine + ATP => N-acetyl-D-mannosamine 6-phosphate(2-) + ADP + H+ in the cytosol. N-Acetyl-D-Mannosamine Kinase (EC 2.7.1.60), encoded by Brevinema_sp._MAG_01__testmultiplegenomes.RAST.CDS.388.